Path2Models BMID000000141909: Riboflavin metabolism
Organism: Psychromonas ingrahamii (strain 37)
13 reactions and 20 genes.
The model assigns no subsystems; reactions are grouped by the KEGG pathway of their KEGG reaction, so a group may be only a fragment of its pathway. Arrows are two-way because the pipeline did not curate directions.

reaction | equation | compartment | EC | gene rule | PMID
MNXR55426_i: ATP:FMN adenylyltransferase | H(+) + ATP + flavin mononucleotide <=> diphosphate(3-) + FAD | intracellular | 2.7.7.2 | Ping_3272 or MetaCyc_GJBJ_3381_MONOMER | -
MNXR2835_i: GTP 7,8-8,9-dihydrolase (diphosphate-forming) | 3 H2O + GTP <=> 2 H(+) + diphosphate(3-) + formate + 2,5-diamino-4-hydroxy-6-(5-phosphonatoribosylamino)pyrimidine(3-) | intracellular | 3.5.4.25 | Ping_0518 or Ping_1442 or MetaCyc_GJBJ_971_MONOMER or MetaCyc_GJBJ_548_MONOMER | -
MNXR1583_i: 2,5-Diamino-6-hydroxy-4-(5-phosphoribosylamino)-pyrimidine 2-aminohydrolase | H(+) + H2O + 2,5-diamino-4-hydroxy-6-(5-phosphonatoribosylamino)pyrimidine(3-) <=> NH4(+) + 5-amino-6-(5-phospho-D-ribosylamino)uracil | intracellular | 3.5.4.26 | Ping_1440 or MetaCyc_GJBJ_1516_MONOMER | -
MNXR745_i: 5-amino-6-(5-phosphoribitylamino)uracil:NADP+ 1'-oxidoreductase | H(+) + 5-amino-6-(5-phospho-D-ribosylamino)uracil + NADPH <=> 5-amino-6-(5-phospho-D-ribitylamino)uracil + NADP(+) | intracellular | 1.1.1.193 | Ping_1440 or MetaCyc_GJBJ_1516_MONOMER | -
MNXR4352_i: R07280 | 5-amino-6-(D-ribitylamino)uracil + phosphate <=> 5-amino-6-(5-phospho-D-ribitylamino)uracil + H2O | intracellular | 3.1.3.- | - | -
MNXR55424_i: FMNH2:NADP+ oxidoreductase | 2 H(+) + flavin mononucleotide + NADPH <=> FMNH2 + NADP(+) | intracellular | 1.5.1.-, 1.5.1.29, 1.5.1.38, 1.5.1.39 | Ping_3187 or MetaCyc_GJBJ_3292_MONOMER or MetaCyc_GJBJ_511_MONOMER or MetaCyc_GJBJ_2167_MONOMER | -
MNXR55427_i: FMNH2:NAD+ oxidoreductase | 2 H(+) + NADH(2-) + flavin mononucleotide <=> FMNH2 + NAD(+) | intracellular | 1.5.1.-, 1.5.1.29, 1.5.1.39, 1.5.1.41, 1.5.1.42 | Ping_3187 or MetaCyc_GJBJ_3192_MONOMER | -
MNXR55201_i: D-ribulose 5-phosphate formate-lyase (L-3,4-dihydroxybutan-2-one 4-phosphate-forming) | H(+) + 1-deoxy-L-glycero-tetrulose 4-phosphate + formate <=> D-ribulose 5-phosphate(2-) | intracellular | 4.1.99.12 | Ping_1442 or MetaCyc_GJBJ_1518_MONOMER | -
MNXR55877_i: ATP:riboflavin 5'-phosphotransferase | H(+) + flavin mononucleotide + ADP <=> riboflavin + ATP | intracellular | 2.7.1.26 | Ping_3272 or MetaCyc_GJBJ_3381_MONOMER | -
MNXR4584_i: 6,7-Dimethyl-8-(1-D-ribityl)lumazine:6,7-dimethyl-8-(1-D-ribityl)lumazine 2,3-butanediyltransferase | H(+) + riboflavin + 5-amino-6-(D-ribitylamino)uracil <=> H(+) + 2 6,7-dimethyl-8-(1-D-ribityl)lumazine | intracellular | 2.5.1.9 | Ping_1441 or Ping_3144 or MetaCyc_GJBJ_1517_MONOMER or MetaCyc_GJBJ_1519_MONOMER or MetaCyc_GJBJ_3249_MONOMER | -
MNXR55878_i: 5-amino-6-(D-ribitylamino)uracil butanedionetransferase | H(+) + 6,7-dimethyl-8-(1-D-ribityl)lumazine + 2 H2O + phosphate <=> H(+) + 1-deoxy-L-glycero-tetrulose 4-phosphate + 5-amino-6-(D-ribitylamino)uracil | intracellular | 2.5.1.78, 2.5.1.9 | Ping_1443 or MetaCyc_GJBJ_1519_MONOMER | -
MNXR57281_i: CTP:riboflavin 5'-phosphotransferase | H(+) + CDP + flavin mononucleotide <=> riboflavin + CTP(3-) | intracellular | 2.7.1.161 | Ping_3272 | -
MNXR57056_i: GTP 8,9-hydrolase (phosphate-forming) | 3 H2O + GTP <=> 2 H(+) + 2-amino-5-formylamino-6-(1-D-ribosylamino)pyrimidin-4(3H)-one 5'-phosphate + 2 phosphate | intracellular | 3.5.4.29 | MetaCyc_GJBJ_971_MONOMER | -